SRR9205626.asm1 (Gibbons-Lab/2021_microbiome_course_data): Alternate Carbon, Levulinate Metabolism
Organism: an organism or community that the file does not name
7 reactions and 2 genes.
The model file names no subsystems; reactions are grouped by the subsystem or pathway that their identifiers have in BiGG, VMH, KEGG or MetaCyc, so a group may be only a fragment of its pathway.

1. Levulinate CoA ligase
   4 Oxopentanoate + ATP + CoA → 4 Oxopentanoyl CoA + AMP + Diphosphate  (cytosol)
   Genes: k141_66_58

2. 4 Oxopentanoyl CoA 4 dehydrogenase (NAD)
   4 Oxopentanoyl CoA + H+ + NADH → 4 Hydroxypentanoyl CoA + NAD+  (cytosol)
   Genes: k141_40_89

3. 4 Hydroxypentanoyl CoA kinase
   4 Hydroxypentanoyl CoA + ATP → 4 Phosphooxypentanoyl CoA + ADP + H+  (cytosol)

4. 4 (Phosphooxy pentanoyl CoA mutase
   4 Phosphooxypentanoyl CoA → 3 Pentenoyl CoA + Phosphate  (cytosol)

5. 4 (Phosphooxy pentanoyl CoA mutase
   3 Pentenoyl CoA ⇌ 2 Pentenoyl CoA  (cytosol)

6. 4 (Phosphooxy pentanoyl CoA mutase
   2 Pentenoyl CoA + H2O → 3-Hydroxypentoyl-CoA  (cytosol)

7. 4 Oxopentanoyl CoA 4 dehydrogenase (NADP)
   4 Oxopentanoyl CoA + H+ + NADPH → 4 Hydroxypentanoyl CoA + NADP+  (cytosol)
   Genes: k141_40_89